Carbon fixation pathways in prokaryotes in Treponema azotonutricium (strain ATCC BAA-888 / DSM 13862 / ZAS-9)
Subsystem of Path2Models BMID000000140411, a genome-scale metabolic model of Treponema azotonutricium (strain ATCC BAA-888 / DSM 13862 / ZAS-9). It holds 25 reactions and 58 genes.
The model assigns no subsystems; reactions are grouped by the KEGG pathway of their KEGG reaction, so a group may be only a fragment of its pathway. Arrows are two-way because the pipeline did not curate directions.

1. isocitrate hydro-lyase (cis-aconitate-forming) (MNXR30609_i), EC 4.2.1.3
   H2O + cis-aconitate(3-) <-> isocitrate(3-)  (intracellular)
   Genes: TREAZ_0861

2. Isocitrate:NADP+ oxidoreductase (decarboxylating) (MNXR31729_i), EC 1.1.1.42
   CO(2) + 2-oxoglutarate + NADPH <-> NADP(+) + isocitrate(3-)  (intracellular)
   Genes: TREAZ_1009

3. 3-oxopropanoate:NADP+ oxidoreductase (CoA-malonylating) (MNXR8994_i), EC 1.2.1.-, 1.2.1.18, 1.2.1.75
   H(+) + malonyl-CoA(5-) + NADPH <-> CoA + 3-oxopropanoate + NADP(+)  (intracellular)
   Genes: TREAZ_2306

4. 5,10-methylenetetrahydrofolate:NADP+ oxidoreductase (MNXR3642_i), EC 1.5.1.5
   (6R)-5,10-methylenetetrahydrofolate + NADP(+) <-> (6R)-5,10-methenyltetrahydrofolate + NADPH  (intracellular)
   Genes: TREAZ_3328 or MetaCyc_GHPL_2675_MONOMER

5. 5,10-Methenyltetrahydrofolate 5-hydrolase (decyclizing) (MNXR3641_i), EC 3.5.4.9, 6.3.4.3
   H2O + (6R)-5,10-methenyltetrahydrofolate <-> H(+) + 10-formyltetrahydrofolate(2-)  (intracellular)
   Genes: TREAZ_3328 or MetaCyc_GHPL_950_MONOMER or MetaCyc_GHPL_2675_MONOMER

6. Formate:tetrahydrofolate ligase (ADP-forming) (MNXR2319_i), EC 3.5.4.9, 6.3.4.3
   ATP + formate + (6S)-5,6,7,8-tetrahydrofolate <-> 10-formyltetrahydrofolate(2-) + ADP + phosphate  (intracellular)
   Genes: TREAZ_1389 or TREAZ_2542 or TREAZ_2543 or MetaCyc_GHPL_950_MONOMER

7. citrate hydro-lyase (cis-aconitate-forming) (MNXR443_i), EC 4.2.1.3, 4.2.1.4
   H2O + cis-aconitate(3-) <-> citrate  (intracellular)
   Genes: TREAZ_0861 or MetaCyc_GHPL_1479_MONOMER

8. acetyl-CoA:oxaloacetate C-acetyltransferase [(pro-S)-carboxymethyl-forming, ADP-phosphorylating] (MNXR389_i), EC 2.3.3.8, 4.1.3.6
   CoA + citrate + ATP <-> acetyl-CoA(4-) + oxaloacetate + ADP + phosphate  (intracellular)
   Genes: TREAZ_3169 or TREAZ_3522

9. Acetate:CoA ligase (AMP-forming) (MNXR453_i), EC 6.2.1.1
   diphosphate(3-) + AMP + acetyl-CoA(4-) <-> CoA + acetate + ATP  (intracellular)
   Genes: TREAZ_2507 or TREAZ_3164 or MetaCyc_GHPL_693_MONOMER or MetaCyc_GHPL_694_MONOMER

10. ATP:acetate phosphotransferase (MNXR390_i), EC 2.7.2.1, 2.7.2.15
   acetyl phosphate(2-) + ADP <-> acetate + ATP  (intracellular)
   Genes: TREAZ_3146 or MetaCyc_GHPL_2857_MONOMER

11. acetyl-CoA:phosphate acetyltransferase (MNXR4502_i), EC 2.3.1.8
   CoA + acetyl phosphate(2-) <-> acetyl-CoA(4-) + phosphate  (intracellular)
   Genes: TREAZ_1185 or MetaCyc_GHPL_533_MONOMER or MetaCyc_GHPL_1154_MONOMER

12. Acetyl-CoA:carbon-dioxide ligase (ADP-forming) (MNXR358_i), EC 6.4.1.2
   H(+) + malonyl-CoA(5-) + ADP + phosphate <-> acetyl-CoA(4-) + ATP + bicarbonate  (intracellular)
   Genes: TREAZ_1225 or TREAZ_1226 or TREAZ_1227 or TREAZ_1228

13. Pyruvate:carbon-dioxide ligase (ADP-forming) (MNXR4112_i), EC 6.4.1.1
   pyruvate + ATP + bicarbonate <-> H(+) + oxaloacetate + ADP + phosphate  (intracellular)
   Genes: TREAZ_0935 or TREAZ_0936 or TREAZ_0937 or TREAZ_1521 or TREAZ_1848

14. phosphate:oxaloacetate carboxy-lyase (adding phosphate;phosphoenolpyruvate-forming) (MNXR4381_i), EC 4.1.1.31
   H(+) + oxaloacetate + phosphate <-> CO(2) + H2O + phosphoenolpyruvate  (intracellular)
   Genes: TREAZ_1312

15. 2-oxoglutarate:ferredoxin oxidoreductase (decarboxylating) (MNXR3972_i), EC 1.2.7.3
   2 H(+) + CO(2) + 2 reduced ferredoxin + succinyl-CoA(5-) <-> CoA + 2 oxidized ferredoxin + 2-oxoglutarate  (intracellular)
   Genes: TREAZ_1812 or TREAZ_1813 or TREAZ_1814 or TREAZ_1815 or TREAZ_3438

16. carbon-monoxide,water:ferredoxin oxidoreductase (MNXR8397_i), EC 1.2.7.4
   CO(2) + reduced ferredoxin <-> oxidized ferredoxin + H2O + carbon monoxide(1+)  (intracellular)
   Genes: TREAZ_0663 or TREAZ_1534 or TREAZ_1535 or TREAZ_1650

17. Tetrahydrofolate + Acetyl-CoA <=> 5-Methyltetrahydrofolate + CoA + CO (R10243_i), EC 2.3.1.169
   (6S)-5,6,7,8-tetrahydrofolate + acetyl-CoA(4-) <-> 5-methyltetrahydrofolate(2-) + CoA + carbon monoxide(1+)  (intracellular)
   Genes: TREAZ_1645 or TREAZ_1647 or TREAZ_1648

18. 5-Methyltetrahydrofolate:Corrinoid Co-methyltransferase (MNXR59351_i), EC 2.1.1.-, 2.3.1.169
   H(+) + 5-methyltetrahydrofolate(2-) + corrinoid <-> (6S)-5,6,7,8-tetrahydrofolate + Methyl-Co(III) corrinoid protein  (intracellular)
   Genes: TREAZ_1644

19. 5-methyltetrahydrofolate:NAD+ oxidoreductase (MNXR3644_i), EC 1.5.1.20
   H(+) + NADH(2-) + (6R)-5,10-methylenetetrahydrofolate <-> 5-methyltetrahydrofolate(2-) + NAD(+)  (intracellular)
   Genes: MetaCyc_GHPL_3485_MONOMER

20. (S)-malate:NAD+ oxidoreductase (MNXR3464_i), EC 1.1.1.299, 1.1.1.37, 1.1.1.38
   H(+) + NADH(2-) + oxaloacetate <-> NAD(+) + (S)-malate  (intracellular)
   Genes: MetaCyc_GHPL_709_MONOMER or MetaCyc_GHPL_2765_MONOMER

21. (S)-malate hydro-lyase (fumarate-forming) (MNXR2338_i), EC 4.2.1.2
   H2O + fumarate(2-) <-> (S)-malate  (intracellular)
   Genes: TREAZ_0133 or MetaCyc_GHPL_2204_MONOMER

22. pyruvate:ferredoxin 2-oxidoreductase (CoA-acetylating) (MNXR56605_i), EC 1.2.7.-, 1.2.7.1
   H(+) + CO(2) + reduced ferredoxin + acetyl-CoA(4-) <-> CoA + oxidized ferredoxin + pyruvate  (intracellular)
   Genes: TREAZ_2560 or TREAZ_3438 or TREAZ_3439 or TREAZ_1382 or MetaCyc_GHPL_957_MONOMER

23. ATP:pyruvate,phosphate phosphotransferase (MNXR4389_i), EC 2.7.9.1
   pyruvate + ATP + phosphate <-> H(+) + diphosphate(3-) + AMP + phosphoenolpyruvate  (intracellular)
   Genes: TREAZ_0431 or MetaCyc_GHPL_1907_MONOMER

24. ATP:pyruvate,water phosphotransferase (MNXR4414_i), EC 2.7.9.2
   H2O + pyruvate + ATP <-> 2 H(+) + AMP + phosphoenolpyruvate + phosphate  (intracellular)
   Genes: TREAZ_3596

25. Succinate:(acceptor) oxidoreductase (MNXR55430_i), EC 1.3.5.1, 1.3.99.1
   H(+) + succinate(2-) + FAD <-> H(+) + FADH2 + fumarate(2-)  (intracellular)
   Genes: TREAZ_0345 or TREAZ_2916

Genes: TREAZ_2507, TREAZ_3164, MetaCyc_GHPL_693_MONOMER, MetaCyc_GHPL_694_MONOMER, TREAZ_1812, TREAZ_1813, TREAZ_1814, TREAZ_1815, TREAZ_3438, TREAZ_0133, MetaCyc_GHPL_2204_MONOMER, TREAZ_0861, MetaCyc_GHPL_1479_MONOMER, TREAZ_1185, MetaCyc_GHPL_533_MONOMER, MetaCyc_GHPL_1154_MONOMER, TREAZ_3146, MetaCyc_GHPL_2857_MONOMER, TREAZ_1009, TREAZ_0431, MetaCyc_GHPL_1907_MONOMER, TREAZ_1225, TREAZ_1226, TREAZ_1227, TREAZ_1228, TREAZ_2306, TREAZ_0345, TREAZ_2916, TREAZ_3328, MetaCyc_GHPL_950_MONOMER, MetaCyc_GHPL_2675_MONOMER, TREAZ_1389, TREAZ_2542, TREAZ_2543, TREAZ_0663, TREAZ_1534, TREAZ_1535, TREAZ_1650, TREAZ_2560, TREAZ_3439, TREAZ_1382, MetaCyc_GHPL_957_MONOMER, TREAZ_3169, TREAZ_3522, TREAZ_1312, TREAZ_0935, TREAZ_0936, TREAZ_0937, TREAZ_1521, TREAZ_1848, TREAZ_3596, TREAZ_1645, TREAZ_1647, TREAZ_1648, TREAZ_1644, MetaCyc_GHPL_3485_MONOMER, MetaCyc_GHPL_709_MONOMER, MetaCyc_GHPL_2765_MONOMER